Bacillota_E_sp_3 (MetabioinfomicsLab/Sanguineti_2025_code): seed.pwy457
Organism: an organism or community that the file does not name
25 reactions and 1 gene.

- H2O + NADP + 2,5-Dioxopentanoate <-> 2 H+ + NADPH + 2-Oxoglutarate in the cytosol. 2,5-dioxopentanoate:NADP+ 5-oxidoreductase (EC 1.2.1.3, 1.1.1.70), encoded by mca_mca_bin_173119_contig_106599_1041_2027. KEGG R00264; MetaNetX MNXR106443.
- H2O + NAD + Acetaldehyde -> 2 H+ + NADH + Acetate in the cytosol. Acetaldehyde:NAD+ oxidoreductase (EC 1.2.1.3, 1.1.1.70), encoded by mca_mca_bin_173119_contig_106599_1041_2027. KEGG R00710; MetaNetX MNXR95749.
- 2 H+ + NADH + beta-Alanine <-> H2O + NAD + 3-Aminopropanal in the cytosol. 3-aminopropanal:NAD+ oxidoreductase (EC 1.2.1.3, 1.1.1.70), encoded by mca_mca_bin_173119_contig_106599_1041_2027. KEGG R00904; MetaNetX MNXR95748.
- H2O + NAD + D-Glyceraldehyde -> 2 H+ + NADH + Glycerate in the cytosol. D-Glyceraldehyde:NAD+ oxidoreductase (EC 1.2.1.3, 1.1.1.70), encoded by mca_mca_bin_173119_contig_106599_1041_2027. KEGG R01752; MetaNetX MNXR100310.
- H2O + NADP + 4-Aminobutanal -> 2 H+ + NADPH + GABA in the cytosol. 4-Aminobutyraldehyde:NAD+ oxidoreductase (EC 1.2.1.3, 1.1.1.70), encoded by mca_mca_bin_173119_contig_106599_1041_2027. KEGG R01986; MetaNetX MNXR94991.
- H2O + NAD + 4-Aminobutanal -> 2 H+ + NADH + GABA in the cytosol. 4-aminobutanal:NAD+ 1-oxidoreductase (EC 1.2.1.3, 1.1.1.70), encoded by mca_mca_bin_173119_contig_106599_1041_2027. KEGG R02549; MetaNetX MNXR95191.
- H2O + NAD + Indoleacetaldehyde <-> 2 H+ + NADH + Indoleacetate in the cytosol. Indole-3-acetaldehyde:NAD+ oxidoreductase (EC 1.2.1.3, 1.1.1.70), encoded by mca_mca_bin_173119_contig_106599_1041_2027. KEGG R02678; MetaNetX MNXR95744.
- H2O + NAD + 2-Propyn-1-al <-> 2 H+ + NADH + Propynoate in the cytosol. 2-Propyn-1-al:NAD+ oxidoreductase (EC 1.2.1.3, 1.1.1.70), encoded by mca_mca_bin_173119_contig_106599_1041_2027. KEGG R02940; MetaNetX MNXR107839.
- 2 H2O + NAD + Glucurone -> 3 H+ + NADH + D-Glucarate in the cytosol. D-Glucuronolactone:NAD+ oxidoreductase (EC 1.2.1.3, 1.1.1.70), encoded by mca_mca_bin_173119_contig_106599_1041_2027. KEGG R02957; MetaNetX MNXR95753.
- H2O + NAD + 4-Trimethylammoniobutanal <-> 2 H+ + NADH + gamma-butyrobetaine in the cytosol. 4-Trimethylammoniobutanal:NAD+ 1-oxidoreductase (EC 1.2.1.3, 1.1.1.70), encoded by mca_mca_bin_173119_contig_106599_1041_2027. KEGG R03283; MetaNetX MNXR108074.
- H2O + NAD + Protocatechuatealdehyde <-> 2 H+ + NADH + Homoprotocatechuate in the cytosol. 3,4-Dihydroxyphenylacetaldehyde:NAD+ oxidoreductase (EC 1.2.1.3, 1.1.1.70), encoded by mca_mca_bin_173119_contig_106599_1041_2027. KEGG R03300; MetaNetX MNXR94831.
- H2O + NAD + 3-Oxo-2-methylpropanoate <-> 2 H+ + NADH + Methylmalonate in the cytosol. (S)-Methylmalonate semialdehyde:NAD+ oxidoreductase (EC 1.2.1.3, 1.1.1.70), encoded by mca_mca_bin_173119_contig_106599_1041_2027.
- H2O + NAD + Imidazole acetaldehyde <-> 2 H+ + NADH + 4-Imidazoleacetate in the cytosol. Imidazole acetaldehyde:NAD+ oxidoreductase (EC 1.2.1.3, 1.1.1.70), encoded by mca_mca_bin_173119_contig_106599_1041_2027. KEGG R04065; MetaNetX MNXR95745.
- H2O + NAD + 3alpha,7alpha-Dihydroxy-5beta-cholestan-26-al <-> 2 H+ + NADH + 3alpha,7alpha-Dihydroxy-5beta-cholestanate in the cytosol. 3alpha,7alpha-Dihydroxy-5beta-cholestan-26-al:NAD+ oxidoreductase (EC 1.2.1.3, 1.1.1.70), encoded by mca_mca_bin_173119_contig_106599_1041_2027. KEGG R04506; MetaNetX MNXR108934.
- H2O + NAD + 3,4-Dihydroxymandelaldehyde <-> 2 H+ + NADH + Dihydroxymandelic acid in the cytosol. 3,4-Dihydroxymandelaldehyde:NAD+ oxidoreductase (EC 1.2.1.3, 1.1.1.70), encoded by mca_mca_bin_173119_contig_106599_1041_2027. KEGG R04882; MetaNetX MNXR109188.
- H2O + NAD + 3-Methoxy-4-hydroxyphenylglycolaldehyde <-> 2 H+ + NADH + Vanillylmandelic acid in the cytosol. 3-Methoxy-4-hydroxyphenylglycolaldehyde:NAD+ oxidoreductase (EC 1.2.1.3, 1.1.1.70), encoded by mca_mca_bin_173119_contig_106599_1041_2027. KEGG R04891; MetaNetX MNXR109196.
- H2O + NAD + 5-Hydroxyindoleacetaldehyde <-> 2 H+ + NADH + 5-Hydroxyindoleacetate in the cytosol. 5-Hydroxyindoleacetaldehyde:NAD+ oxidoreductase (EC 1.2.1.3, 1.1.1.70), encoded by mca_mca_bin_173119_contig_106599_1041_2027. KEGG R04903; MetaNetX MNXR109205.
- H2O + NAD + N4-Acetylaminobutanal <-> 2 H+ + NADH + 4-Acetamidobutanoate in the cytosol. N4-Acetylaminobutanal:NAD+ oxidoreductase (EC 1.2.1.3, 1.1.1.70), encoded by mca_mca_bin_173119_contig_106599_1041_2027. KEGG R05050; MetaNetX MNXR101805.
- H2O + NAD + 2-Chloroethanal <-> 2 H+ + NADH + Chloroacetic acid in the cytosol. Chloroacetaldehyde:NAD+ oxidoreductase (EC 1.2.1.3, 1.1.1.70), encoded by mca_mca_bin_173119_contig_106599_1041_2027. KEGG R05286; MetaNetX MNXR109457.
- H2O + NAD + Perillaldehyde <-> 2 H+ + NADH + Perillic acid in the cytosol. Aldehyde:NAD+ oxidoreductase (EC 1.2.1.3, 1.1.1.70), encoded by mca_mca_bin_173119_contig_106599_1041_2027. KEGG R06366; MetaNetX MNXR110183.
- H2O + NAD + octanal <-> 2 H+ + NADH + octanoate in the cytosol. 1-octanal dehydrogenase (NAD+) (EC 1.2.1.3, 1.1.1.70), encoded by mca_mca_bin_173119_contig_106599_1041_2027. MetaNetX MNXR95760.
- H2O + NAD + 1-Octanal <-> 2 H+ + NADH + octanoate in the cytosol. fatty aldehyde dehydrogenase (EC 1.2.1.3, 1.1.1.70), encoded by mca_mca_bin_173119_contig_106599_1041_2027.
- H2O + NADP + Acetaldehyde -> 2 H+ + NADPH + Acetate in the cytosol. aldehyde dehydrogenase, putative / antiquitin, putative (EC 1.2.1.3, 1.1.1.70), encoded by mca_mca_bin_173119_contig_106599_1041_2027.
- H2O + NAD + 3-Butyn-1-al <-> 2 H+ + NADH + 3-Butynoate in the cytosol. 3-Butyn-1-al:NAD+ oxidoreductase (EC 1.2.1.3, 1.1.1.70), encoded by mca_mca_bin_173119_contig_106599_1041_2027.
- H2O + NAD + 2-Oxopropanal -> 2 H+ + NADH + Pyruvate in the cytosol. ALDEHYDE DEHYDROGENASE (EC 1.2.1.3, 1.1.1.70), encoded by mca_mca_bin_173119_contig_106599_1041_2027.